bin_64_operams (gzampieri/coco_paper): Histidine metabolism
Organism: an organism or community that the file does not name
13 reactions and 13 genes.
The model file names no subsystems; reactions are grouped by the subsystem or pathway that their identifiers have in BiGG, VMH, KEGG or MetaCyc, so a group may be only a fragment of its pathway.

1. Phosphoribosylpyrophosphate synthetase (PRPPS), EC 2.7.6.1
   ATP + Alpha-D-Ribose 5-phosphate ⇌ AMP + H+ + 5-Phospho-alpha-D-ribose 1-diphosphate  (cytosol)
   Genes: bin_64_operams__11_24

2. ATP phosphoribosyltransferase (ATPPRT), EC 2.4.2.17
   ATP + 5-Phospho-alpha-D-ribose 1-diphosphate → Diphosphate + 1-(5-Phosphoribosyl)-ATP  (cytosol)
   Genes: bin_64_operams__47_3

3. Phosphoribosyl-ATP pyrophosphatase (PRATPP), EC 3.6.1.31
   H2O + 1-(5-Phosphoribosyl)-ATP → H+ + Diphosphate + 1-(5-Phosphoribosyl)-AMP  (cytosol)
   Genes: bin_64_operams__40_3

4. Phosphoribosyl-AMP cyclohydrolase (PRAMPC), EC 3.5.4.19
   H2O + 1-(5-Phosphoribosyl)-AMP → 1-(5-Phosphoribosyl)-5-[(5-phosphoribosylamino)methylideneamino]imidazole-4-carboxamide  (cytosol)
   Genes: bin_64_operams__40_3

5. 1-(5-phosphoribosyl)-5-[(5-phosphoribosylamino)methylideneamino)imidazole-4-carboxamide isomerase (PRMICI), EC 5.3.1.16
   1-(5-Phosphoribosyl)-5-[(5-phosphoribosylamino)methylideneamino]imidazole-4-carboxamide ⇌ 5-[(5-phospho-1-deoxyribulos-1-ylamino)methylideneamino]-1-(5-phosphoribosyl)imidazole-4-carboxamide  (cytosol)
   Genes: bin_64_operams__47_1

6. Imidazole-glycerol-3-phosphate synthase (IG3PS), EC 4.1.3.-
   L-Glutamine + 5-[(5-phospho-1-deoxyribulos-1-ylamino)methylideneamino]-1-(5-phosphoribosyl)imidazole-4-carboxamide → 5-Amino-1-(5-Phospho-D-ribosyl)imidazole-4-carboxamide + D-erythro-1-(Imidazol-4-yl)glycerol 3-phosphate + L-Glutamate + H+  (cytosol)
   Genes: bin_64_operams__40_2

7. Imidazoleglycerol-phosphate dehydratase (IGPDH), EC 4.2.1.19
   D-erythro-1-(Imidazol-4-yl)glycerol 3-phosphate → H2O + 3-(Imidazol-4-yl)-2-oxopropyl phosphate  (cytosol)
   Genes: bin_64_operams__47_2

8. Histidinol-phosphate transaminase (HSTPT), EC 2.6.1.9
   L-Glutamate + 3-(Imidazol-4-yl)-2-oxopropyl phosphate → 2-Oxoglutarate + L-Histidinol phosphate  (cytosol)
   Genes: bin_64_operams__19_29

9. Histidinol-phosphatase (HISTP), EC 3.1.3.15
   H2O + L-Histidinol phosphate → L-Histidinol + Phosphate  (cytosol)

10. Histidinol dehydrogenase (HISTD), EC 1.1.1.23
   H2O + L-Histidinol + 2 NAD+ → 3 H+ + L-Histidine + 2 NADH  (cytosol)
   Genes: bin_64_operams__25_18

11. Histidase r (HISDr), EC 4.3.1.3
   L-Histidine → Ammonium + Urocanate  (cytosol)
   Genes: bin_64_operams__126_3 or bin_64_operams__13_37 or bin_64_operams__1_90

12. Urocanase (URCN), EC 4.2.1.49
   H2O + Urocanate → 4-Imidazolone-5-propanoate  (cytosol)
   Genes: bin_64_operams__5_21

13. Imidazolonepropionase (IZPN), EC 3.5.2.7
   H2O + 4-Imidazolone-5-propanoate → H+ + N-Formimidoyl-L-glutamate  (cytosol)
   Genes: bin_64_operams__13_34